AGORA2 Bifidobacterium animalis subsp lactis BS 01: Lysine metabolism
Organism: Bifidobacterium animalis subsp lactis BS 01
12 reactions and 15 genes.

reaction | equation | compartment | EC | gene rule | PMID
ACCOALYS2: Lysine biosynthesis AAA pathway 2/AcetylCoA to Lysine | N2-Acetyl-L-aminoadipyl-delta-phosphate + NADPH -> N2-Acetyl-L-aminoadipate semialdehyde + NADP+ + phosphate | cytosol | - | WP_004218522.1 or FEM_RS01280 | -
CELYSOR: N2-(D-1-carboxylethyl)-L-lysine:NADP+ oxidoreductase (L-lysine-forming) | H2O + Lysopine + NADP+ <-> H+ + L-lysine + NADPH + Pyruvate | cytosol | - | FEM_RS05425 or WP_004217670.1 | -
4HTHDS: 4-hydroxy-tetrahydrodipicolinate synthase | L-Aspartate 4-semialdehyde + Pyruvate <-> 4-hydroxy-tetrahydrodipicolinate + H2O + H+ | cytosol | - | 911598.3.1377.peg | -
4HTHDR: 4-hydroxy-tetrahydrodipicolinate reductase | 4-hydroxy-tetrahydrodipicolinate + H+ + NADH <-> H2O + NAD+ + 2,3,4,5-Tetrahydrodipicolinate | cytosol | - | 911598.3.1378.peg | -
THDPOR: 2,3,4,5-Tetrahydrodipicolinate:NAD+ oxidoreductase | NAD+ + 2,3,4,5-Tetrahydrodipicolinate <-> 2,3-Dihydrodipicolinate + H+ + NADH | cytosol | - | WP_004217579.1 | -
DHDPRy: dihydrodipicolinate reductase (NADPH) | 2,3-Dihydrodipicolinate + H+ + NADPH -> NADP+ + 2,3,4,5-Tetrahydrodipicolinate | cytosol | 1.3.1.26 | WP_004217579.1 | -
THDPS: tetrahydrodipicolinate succinylase | H2O + Succinyl-CoA + 2,3,4,5-Tetrahydrodipicolinate -> CoA + N-Succinyl-2-L-amino-6-oxoheptanedioate | cytosol | 2.3.1.117 | 911598.3.592.peg | -
SDPTA: succinyldiaminopimelate transaminase | 2-Oxoglutarate + N-Succinyl-LL-2,6-diaminoheptanedioate <-> L-glutamate + N-Succinyl-2-L-amino-6-oxoheptanedioate | cytosol | 2.6.1.17 | 911598.3.422_10.peg | -
DAPDA: N-acetyl-L,L-diaminopimelate deacetylase | H2O + N6-Acetyl-LL-2,6-diaminoheptanedioate <-> LL-2,6-Diaminoheptanedioate + Acetate | cytosol | 3.5.1.47 | 911598.3.1313_17.peg | -
DAPE: diaminopimelate epimerase | LL-2,6-Diaminoheptanedioate <-> meso-2,6-Diaminoheptanedioate | cytosol | 5.1.1.7 | WP_012619846.1 or FEM_RS06485 | -
DAPDC: diaminopimelate decarboxylase | meso-2,6-Diaminoheptanedioate + H+ -> CO2 + L-lysine | cytosol | 4.1.1.20 | WP_004219199.1 or FEM_RS07235 | -
SDPDS: succinyl-diaminopimelate desuccinylase | H2O + N-Succinyl-LL-2,6-diaminoheptanedioate -> LL-2,6-Diaminoheptanedioate + Succinate | cytosol | 3.5.1.18 | 911598.3.352.peg | -